A KEGG organism pathway
Organism: Prochlorococcus marinus AS9601 (Prokaryotes > Bacteria > Cyanobacteriota > Prochlorococcus)
Projected from a reference pathway through KEGG orthologs, so not all of it need apply to this organism.

Genes:
- A9601_18331: single-stranded DNA-binding protein [K03111]
- recF (A9601_17801): putative DNA repair and genetic recombination protein RecF [K03629]
- recO (A9601_04491): possible Recombination protein O (RecO) [K03584]
- recR (A9601_12031): RecR protein [K06187]
- recA (A9601_17691): RecA bacterial DNA recombination protein [K03553]
- ruvA (A9601_09181): putative holliday junction DNA helicase RuvA [K03550]
- ruvB (A9601_18251): Holliday junction DNA helicase RuvB [K03551; EC 5.6.2.4]
- ruvC (A9601_11591): Crossover junction endodeoxyribonuclease RuvC [K01159; EC 3.1.21.10]
- recG (A9601_08171): ATP-dependent DNA helicase recG [K03655; EC 5.6.2.4]
- recB (A9601_12091): possible UvrD/REP helicase subunit B [K03582; EC 3.1.11.5]
- recC (A9601_12111): possible exodeoxyribonuclease V subunit C 125 kD polypeptide [K03583; EC 3.1.11.5]
- recD (A9601_12081): possible exodeoxyribonuclease V 67 kD polypeptide [K03581; EC 3.1.11.5]
- dnaE (A9601_09151): DNA polymerase III, alpha subunit [K02337; EC 2.7.7.7]
- dnaN (A9601_00001): DNA polymerase III, beta chain [K02338; EC 2.7.7.7]
- dnaX (A9601_18671): DNA polymerase, gamma and tau subunits [K02343; EC 2.7.7.7]
- holA (A9601_18561): DNA polymerase III, delta subunit [K02340; EC 2.7.7.7]
- holB (A9601_01461): DNA polymerase III, delta prime subunit [K02341; EC 2.7.7.7]
- dnaQ (A9601_06771): possible DNA polymerase III, epsilon subunit [K02342; EC 2.7.7.7]
- priA (A9601_05541): primosomal protein N' (replication factor Y) [K04066; EC 5.6.2.4]

The pathway described above: Homologous recombination - Prochlorococcus marinus AS9601
KEGG pathway pmb03440
Class: Genetic Information Processing > Replication and repair

Homologous recombination (HR) is essential for the accurate repair of DNA double-strand breaks (DSBs), potentially lethal lesions. HR takes place in the late S-G2 phase of the cell cycle and involves the generation of a single-stranded region of DNA, followed by strand invasion, formation of a Holliday junction, DNA synthesis using the intact strand as a template, branch migration and resolution. It is investigated that RecA/Rad51 family proteins play a central role. The breast cancer susceptibility protein Brca2 and the RecQ helicase BLM (Bloom syndrome mutated) are tumor suppressors that maintain genome integrity, at least in part, through HR.
